One subsystem of HMR_ecModel (SysBioChalmers/EnzymeConstrained_humanModels), a genome-scale metabolic model of an organism or community that the file does not name: 23767 reactions (part 85 of 108).
The model file names no subsystems; reactions are grouped by the subsystem or pathway that their identifiers have in BiGG, VMH, KEGG or MetaCyc, so a group may be only a fragment of its pathway.

reaction | equation | compartment | EC | gene rule | PMID
(No4) | 0.000185185 prot_P05026 [extracellular] + pmet_HMR_5429 [cytosol] -> ADP [cytosol] + 2 K+ [cytosol] + 3 Na+ [extracellular] + Pi [cytosol] | several | - | - | -
(No5) | 0.000185185 prot_P05023 [extracellular] + pmet_HMR_5429 [cytosol] -> ADP [cytosol] + 2 K+ [cytosol] + 3 Na+ [extracellular] + Pi [cytosol] | several | - | - | -
(No1) | 1.25125e-05 prot_P42285 [extracellular] + pmet_HMR_6512 [cytosol] -> FAD [extracellular] | several | - | - | -
(No2) | 1.54321e-05 prot_Q9NRX4 [extracellular] + pmet_HMR_6512 [cytosol] -> FAD [extracellular] | several | - | - | -
(No3) | 2.86074e-07 prot_Q13613 [extracellular] + pmet_HMR_6512 [cytosol] -> FAD [extracellular] | several | - | - | -
(No4) | 7.84683e-07 prot_O14494 [extracellular] + pmet_HMR_6512 [cytosol] -> FAD [extracellular] | several | - | - | -
(No5) | pmet_HMR_6512 [cytosol] + 7.54831e-05 prot_Q96Q11 [extracellular] -> FAD [extracellular] | several | - | - | -
(No6) | 2.86074e-07 prot_Q13614 [extracellular] + pmet_HMR_6512 [cytosol] -> FAD [extracellular] | several | - | - | -
(No7) | 2.86074e-07 prot_Q9BX95 [extracellular] + pmet_HMR_6512 [cytosol] -> FAD [extracellular] | several | - | - | -
(No8) | 2.86074e-07 prot_Q9Y217 [extracellular] + pmet_HMR_6512 [cytosol] -> FAD [extracellular] | several | - | - | -
(No9) | 7.84683e-07 prot_O43688 [extracellular] + pmet_HMR_6512 [cytosol] -> FAD [extracellular] | several | - | - | -
(No10) | 7.84683e-07 prot_O14495 [extracellular] + pmet_HMR_6512 [cytosol] -> FAD [extracellular] | several | - | - | -
(No11) | 2.86074e-07 prot_Q8IWX5 [extracellular] + pmet_HMR_6512 [cytosol] -> FAD [extracellular] | several | - | - | -
(No1) | pmet_HMR_7568 [cytosol] + 4027.52 prot_O00219 [extracellular] -> hyaluronan biosynthesis, precursor 1 [extracellular] + 2 UDP [cytosol] | several | - | - | -
(No2) | pmet_HMR_7568 [cytosol] + 4027.52 prot_Q92839 [extracellular] -> hyaluronan biosynthesis, precursor 1 [extracellular] + 2 UDP [cytosol] | several | - | - | -
(No3) | pmet_HMR_7568 [cytosol] + 4027.52 prot_Q92819 [extracellular] -> hyaluronan biosynthesis, precursor 1 [extracellular] + 2 UDP [cytosol] | several | - | - | -
(No1) | 2.13675e-06 prot_P23634 [extracellular] + pmet_HMR_7629 [cytosol] -> ADP [cytosol] + 2 Ca2+ [extracellular] + Pi [cytosol] | several | - | - | -
(No2) | 2.13675e-06 prot_O75185 [extracellular] + pmet_HMR_7629 [cytosol] -> ADP [cytosol] + 2 Ca2+ [extracellular] + Pi [cytosol] | several | - | - | -
(No3) | 2.13675e-06 prot_Q16720 [extracellular] + pmet_HMR_7629 [cytosol] -> ADP [cytosol] + 2 Ca2+ [extracellular] + Pi [cytosol] | several | - | - | -
(No4) | 2.13675e-06 prot_P20020 [extracellular] + pmet_HMR_7629 [cytosol] -> ADP [cytosol] + 2 Ca2+ [extracellular] + Pi [cytosol] | several | - | - | -
(No5) | 2.13675e-06 prot_Q93084 [extracellular] + pmet_HMR_7629 [cytosol] -> ADP [cytosol] + 2 Ca2+ [extracellular] + Pi [cytosol] | several | - | - | -
(No6) | 2.13675e-06 prot_Q01814 [extracellular] + pmet_HMR_7629 [cytosol] -> ADP [cytosol] + 2 Ca2+ [extracellular] + Pi [cytosol] | several | - | - | -
(No7) | 2.13675e-06 prot_P16615 [extracellular] + pmet_HMR_7629 [cytosol] -> ADP [cytosol] + 2 Ca2+ [extracellular] + Pi [cytosol] | several | - | - | -
(No8) | 2.13675e-06 prot_P98194 [extracellular] + pmet_HMR_7629 [cytosol] -> ADP [cytosol] + 2 Ca2+ [extracellular] + Pi [cytosol] | several | - | - | -
(No9) | 2.13675e-06 prot_O14983 [extracellular] + pmet_HMR_7629 [cytosol] -> ADP [cytosol] + 2 Ca2+ [extracellular] + Pi [cytosol] | several | - | - | -
(arm) | ATP [cytosol] + H2O [cytosol] + K+ [extracellular] -> pmet_HMR_8892 [cytosol] | several | - | - | -
(No1) | 0.000213429 prot_P54707 [extracellular] + pmet_HMR_8892 [cytosol] -> ADP [cytosol] + K+ [cytosol] + Pi [cytosol] | several | - | - | -
(No2) | 0.000213429 prot_P20648 [extracellular] + pmet_HMR_8892 [cytosol] -> ADP [cytosol] + K+ [cytosol] + Pi [cytosol] | several | - | - | -
(No3) | 0.000213429 prot_P51164 [extracellular] + pmet_HMR_8892 [cytosol] -> ADP [cytosol] + K+ [cytosol] + Pi [cytosol] | several | - | - | -
(No1) | 0.0106838 prot_Q9Y2P4 [extracellular] + pmet_HMR_8939 [extracellular] -> Na+ [cytosol] + palmitate [cytosol] | several | - | - | -
(No2) | 0.0106838 prot_Q6PCB7 [extracellular] + pmet_HMR_8939 [extracellular] -> Na+ [cytosol] + palmitate [cytosol] | several | - | - | -
(No3) | 0.0106838 prot_Q5K4L6 [extracellular] + pmet_HMR_8939 [extracellular] -> Na+ [cytosol] + palmitate [cytosol] | several | - | - | -
(No4) | 0.0106838 prot_Q6P1M0 [extracellular] + pmet_HMR_8939 [extracellular] -> Na+ [cytosol] + palmitate [cytosol] | several | - | - | -
(No1) | 4.62963e-05 prot_Q9Y2P4 [extracellular] + pmet_HMR_8940 [extracellular] -> Na+ [cytosol] + oleate [cytosol] | several | - | - | -
(No2) | 4.62963e-05 prot_Q6PCB7 [extracellular] + pmet_HMR_8940 [extracellular] -> Na+ [cytosol] + oleate [cytosol] | several | - | - | -
(No3) | 4.62963e-05 prot_Q5K4L6 [extracellular] + pmet_HMR_8940 [extracellular] -> Na+ [cytosol] + oleate [cytosol] | several | - | - | -
(No4) | 4.62963e-05 prot_Q6P1M0 [extracellular] + pmet_HMR_8940 [extracellular] -> Na+ [cytosol] + oleate [cytosol] | several | - | - | -
(No1) | 0.00448029 prot_Q9Y2P4 [extracellular] + pmet_HMR_8941 [extracellular] -> Na+ [cytosol] + stearate [cytosol] | several | - | - | -
(No2) | 0.00448029 prot_Q6PCB7 [extracellular] + pmet_HMR_8941 [extracellular] -> Na+ [cytosol] + stearate [cytosol] | several | - | - | -
(No3) | 0.00448029 prot_Q5K4L6 [extracellular] + pmet_HMR_8941 [extracellular] -> Na+ [cytosol] + stearate [cytosol] | several | - | - | -
(No4) | 0.00448029 prot_Q6P1M0 [extracellular] + pmet_HMR_8941 [extracellular] -> Na+ [cytosol] + stearate [cytosol] | several | - | - | -
(No1) | 4.62963e-05 prot_Q9Y2P4 [extracellular] + pmet_HMR_8942 [extracellular] -> eicosanoate [cytosol] + Na+ [cytosol] | several | - | - | -
(No2) | 4.62963e-05 prot_Q6PCB7 [extracellular] + pmet_HMR_8942 [extracellular] -> eicosanoate [cytosol] + Na+ [cytosol] | several | - | - | -
(No3) | 4.62963e-05 prot_Q5K4L6 [extracellular] + pmet_HMR_8942 [extracellular] -> eicosanoate [cytosol] + Na+ [cytosol] | several | - | - | -
(No4) | 4.62963e-05 prot_Q6P1M0 [extracellular] + pmet_HMR_8942 [extracellular] -> eicosanoate [cytosol] + Na+ [cytosol] | several | - | - | -
(No1) | 4.62963e-05 prot_Q9Y2P4 [extracellular] + pmet_HMR_8943 [extracellular] -> arachidonate [cytosol] + Na+ [cytosol] | several | - | - | -
(No2) | 4.62963e-05 prot_Q6PCB7 [extracellular] + pmet_HMR_8943 [extracellular] -> arachidonate [cytosol] + Na+ [cytosol] | several | - | - | -
(No3) | 4.62963e-05 prot_Q5K4L6 [extracellular] + pmet_HMR_8943 [extracellular] -> arachidonate [cytosol] + Na+ [cytosol] | several | - | - | -
(No4) | 4.62963e-05 prot_Q6P1M0 [extracellular] + pmet_HMR_8943 [extracellular] -> arachidonate [cytosol] + Na+ [cytosol] | several | - | - | -
(No1) | 4.62963e-05 prot_Q9Y2P4 [extracellular] + pmet_HMR_8944 [extracellular] -> adrenic acid [cytosol] + Na+ [cytosol] | several | - | - | -
(No2) | 4.62963e-05 prot_Q6PCB7 [extracellular] + pmet_HMR_8944 [extracellular] -> adrenic acid [cytosol] + Na+ [cytosol] | several | - | - | -
(No3) | 4.62963e-05 prot_Q5K4L6 [extracellular] + pmet_HMR_8944 [extracellular] -> adrenic acid [cytosol] + Na+ [cytosol] | several | - | - | -
(No4) | 4.62963e-05 prot_Q6P1M0 [extracellular] + pmet_HMR_8944 [extracellular] -> adrenic acid [cytosol] + Na+ [cytosol] | several | - | - | -
(No1) | 4.62963e-05 prot_Q9Y2P4 [extracellular] + pmet_HMR_8945 [extracellular] -> DHA [cytosol] + Na+ [cytosol] | several | - | - | -
(No2) | 4.62963e-05 prot_Q6PCB7 [extracellular] + pmet_HMR_8945 [extracellular] -> DHA [cytosol] + Na+ [cytosol] | several | - | - | -
(No3) | 4.62963e-05 prot_Q5K4L6 [extracellular] + pmet_HMR_8945 [extracellular] -> DHA [cytosol] + Na+ [cytosol] | several | - | - | -
(No4) | 4.62963e-05 prot_Q6P1M0 [extracellular] + pmet_HMR_8945 [extracellular] -> DHA [cytosol] + Na+ [cytosol] | several | - | - | -
(No1) | 4.62963e-05 prot_Q9Y2P4 [extracellular] + pmet_HMR_8946 [extracellular] -> lignocerate [cytosol] + Na+ [cytosol] | several | - | - | -
(No2) | 4.62963e-05 prot_Q6PCB7 [extracellular] + pmet_HMR_8946 [extracellular] -> lignocerate [cytosol] + Na+ [cytosol] | several | - | - | -
(No3) | 4.62963e-05 prot_Q5K4L6 [extracellular] + pmet_HMR_8946 [extracellular] -> lignocerate [cytosol] + Na+ [cytosol] | several | - | - | -
(No4) | 4.62963e-05 prot_Q6P1M0 [extracellular] + pmet_HMR_8946 [extracellular] -> lignocerate [cytosol] + Na+ [cytosol] | several | - | - | -
(No1) | 4.62963e-05 prot_Q9Y2P4 [extracellular] + pmet_HMR_8947 [extracellular] -> Na+ [cytosol] + nervonic acid [cytosol] | several | - | - | -
(No2) | 4.62963e-05 prot_Q6PCB7 [extracellular] + pmet_HMR_8947 [extracellular] -> Na+ [cytosol] + nervonic acid [cytosol] | several | - | - | -
(No3) | 4.62963e-05 prot_Q5K4L6 [extracellular] + pmet_HMR_8947 [extracellular] -> Na+ [cytosol] + nervonic acid [cytosol] | several | - | - | -
(No4) | 4.62963e-05 prot_Q6P1M0 [extracellular] + pmet_HMR_8947 [extracellular] -> Na+ [cytosol] + nervonic acid [cytosol] | several | - | - | -
(No1) | pmet_HMR_9196 [extracellular] + 3.85802e-09 prot_Q9BQS7 [extracellular] -> Fe3+ [cytosol] | several | - | - | -
(No2) | pmet_HMR_9196 [extracellular] + 3.85802e-09 prot_Q9NP59 [extracellular] -> Fe3+ [cytosol] | several | - | - | -
(arm) | GDP [cytosol] + GTP [mitochondria] -> pmet_HMR_4843 [cytosol] | several | - | - | -
(No1) | 5.24109e-06 prot_P30838 [extracellular] + pmet_HMR_4843 [cytosol] -> GDP [mitochondria] + GTP [cytosol] | several | - | - | -
(No2) | 5.24109e-06 prot_P48448 [extracellular] + pmet_HMR_4843 [cytosol] -> GDP [mitochondria] + GTP [cytosol] | several | - | - | -
(No3) | 5.24109e-06 prot_P47895 [extracellular] + pmet_HMR_4843 [cytosol] -> GDP [mitochondria] + GTP [cytosol] | several | - | - | -
(No1) | 2.80584e-05 prot_P51553 [extracellular] + pmet_HMR_3008 [cytosol] -> ADP [cytosol] + Pi [cytosol] + propanoyl-CoA [peroxisome] | several | - | - | -
(No2) | 2.80584e-05 prot_Q76G19 [extracellular] + pmet_HMR_3008 [cytosol] -> ADP [cytosol] + Pi [cytosol] + propanoyl-CoA [peroxisome] | several | - | - | -
(No3) | 2.80584e-05 prot_P33897 [extracellular] + pmet_HMR_3008 [cytosol] -> ADP [cytosol] + Pi [cytosol] + propanoyl-CoA [peroxisome] | several | - | - | -
(No4) | 2.80584e-05 prot_P48029 [extracellular] + pmet_HMR_3008 [cytosol] -> ADP [cytosol] + Pi [cytosol] + propanoyl-CoA [peroxisome] | several | - | - | -
(No5) | 2.80584e-05 prot_Q6P2M8 [extracellular] + pmet_HMR_3008 [cytosol] -> ADP [cytosol] + Pi [cytosol] + propanoyl-CoA [peroxisome] | several | - | - | -
(No6) | 1.07666e-06 prot_Q99956 [extracellular] + pmet_HMR_3008 [cytosol] -> ADP [cytosol] + Pi [cytosol] + propanoyl-CoA [peroxisome] | several | - | - | -
(No7) | 2.80584e-05 prot_P51571 [extracellular] + pmet_HMR_3008 [cytosol] -> ADP [cytosol] + Pi [cytosol] + propanoyl-CoA [peroxisome] | several | - | - | -
(No8) | 1.73611 prot_Q9UPE1 [extracellular] + pmet_HMR_3008 [cytosol] -> ADP [cytosol] + Pi [cytosol] + propanoyl-CoA [peroxisome] | several | - | - | -
(No9) | 2.80584e-05 prot_P51572 [extracellular] + pmet_HMR_3008 [cytosol] -> ADP [cytosol] + Pi [cytosol] + propanoyl-CoA [peroxisome] | several | - | - | -
(No10) | 2.80584e-05 prot_Q9ULL4 [extracellular] + pmet_HMR_3008 [cytosol] -> ADP [cytosol] + Pi [cytosol] + propanoyl-CoA [peroxisome] | several | - | - | -
(No11) | 2.80584e-05 prot_P32004 [extracellular] + pmet_HMR_3008 [cytosol] -> ADP [cytosol] + Pi [cytosol] + propanoyl-CoA [peroxisome] | several | - | - | -
(No1) | 2.80584e-05 prot_P51553 [extracellular] + pmet_HMR_3011 [cytosol] -> ADP [cytosol] + palmitoyl-CoA [peroxisome] + Pi [cytosol] | several | - | - | -
(No2) | 2.80584e-05 prot_Q76G19 [extracellular] + pmet_HMR_3011 [cytosol] -> ADP [cytosol] + palmitoyl-CoA [peroxisome] + Pi [cytosol] | several | - | - | -
(No3) | 2.80584e-05 prot_P33897 [extracellular] + pmet_HMR_3011 [cytosol] -> ADP [cytosol] + palmitoyl-CoA [peroxisome] + Pi [cytosol] | several | - | - | -
(No4) | 2.80584e-05 prot_P48029 [extracellular] + pmet_HMR_3011 [cytosol] -> ADP [cytosol] + palmitoyl-CoA [peroxisome] + Pi [cytosol] | several | - | - | -
(No5) | 2.80584e-05 prot_Q6P2M8 [extracellular] + pmet_HMR_3011 [cytosol] -> ADP [cytosol] + palmitoyl-CoA [peroxisome] + Pi [cytosol] | several | - | - | -
(No6) | 1.07666e-06 prot_Q99956 [extracellular] + pmet_HMR_3011 [cytosol] -> ADP [cytosol] + palmitoyl-CoA [peroxisome] + Pi [cytosol] | several | - | - | -
(No7) | 2.80584e-05 prot_P51571 [extracellular] + pmet_HMR_3011 [cytosol] -> ADP [cytosol] + palmitoyl-CoA [peroxisome] + Pi [cytosol] | several | - | - | -
(No8) | 1.73611 prot_Q9UPE1 [extracellular] + pmet_HMR_3011 [cytosol] -> ADP [cytosol] + palmitoyl-CoA [peroxisome] + Pi [cytosol] | several | - | - | -
(No9) | 2.80584e-05 prot_P51572 [extracellular] + pmet_HMR_3011 [cytosol] -> ADP [cytosol] + palmitoyl-CoA [peroxisome] + Pi [cytosol] | several | - | - | -
(No10) | 2.80584e-05 prot_Q9ULL4 [extracellular] + pmet_HMR_3011 [cytosol] -> ADP [cytosol] + palmitoyl-CoA [peroxisome] + Pi [cytosol] | several | - | - | -
(No11) | 2.80584e-05 prot_P32004 [extracellular] + pmet_HMR_3011 [cytosol] -> ADP [cytosol] + palmitoyl-CoA [peroxisome] + Pi [cytosol] | several | - | - | -
(No1) | 2.80584e-05 prot_P51553 [extracellular] + pmet_HMR_3013 [cytosol] -> ADP [cytosol] + linoleoyl-CoA [peroxisome] + Pi [cytosol] | several | - | - | -
(No2) | 2.80584e-05 prot_Q76G19 [extracellular] + pmet_HMR_3013 [cytosol] -> ADP [cytosol] + linoleoyl-CoA [peroxisome] + Pi [cytosol] | several | - | - | -
(No3) | 2.80584e-05 prot_P33897 [extracellular] + pmet_HMR_3013 [cytosol] -> ADP [cytosol] + linoleoyl-CoA [peroxisome] + Pi [cytosol] | several | - | - | -
(No4) | 2.80584e-05 prot_P48029 [extracellular] + pmet_HMR_3013 [cytosol] -> ADP [cytosol] + linoleoyl-CoA [peroxisome] + Pi [cytosol] | several | - | - | -
(No5) | 2.80584e-05 prot_Q6P2M8 [extracellular] + pmet_HMR_3013 [cytosol] -> ADP [cytosol] + linoleoyl-CoA [peroxisome] + Pi [cytosol] | several | - | - | -
(No6) | 1.07666e-06 prot_Q99956 [extracellular] + pmet_HMR_3013 [cytosol] -> ADP [cytosol] + linoleoyl-CoA [peroxisome] + Pi [cytosol] | several | - | - | -
(No7) | 2.80584e-05 prot_P51571 [extracellular] + pmet_HMR_3013 [cytosol] -> ADP [cytosol] + linoleoyl-CoA [peroxisome] + Pi [cytosol] | several | - | - | -
(No8) | 1.73611 prot_Q9UPE1 [extracellular] + pmet_HMR_3013 [cytosol] -> ADP [cytosol] + linoleoyl-CoA [peroxisome] + Pi [cytosol] | several | - | - | -
(No9) | 2.80584e-05 prot_P51572 [extracellular] + pmet_HMR_3013 [cytosol] -> ADP [cytosol] + linoleoyl-CoA [peroxisome] + Pi [cytosol] | several | - | - | -
(No10) | 2.80584e-05 prot_Q9ULL4 [extracellular] + pmet_HMR_3013 [cytosol] -> ADP [cytosol] + linoleoyl-CoA [peroxisome] + Pi [cytosol] | several | - | - | -
(No11) | 2.80584e-05 prot_P32004 [extracellular] + pmet_HMR_3013 [cytosol] -> ADP [cytosol] + linoleoyl-CoA [peroxisome] + Pi [cytosol] | several | - | - | -
(No1) | 2.80584e-05 prot_P51553 [extracellular] + pmet_HMR_3014 [cytosol] -> ADP [cytosol] + arachidonyl-CoA [peroxisome] + Pi [cytosol] | several | - | - | -
(No2) | 2.80584e-05 prot_Q76G19 [extracellular] + pmet_HMR_3014 [cytosol] -> ADP [cytosol] + arachidonyl-CoA [peroxisome] + Pi [cytosol] | several | - | - | -
(No3) | 2.80584e-05 prot_P33897 [extracellular] + pmet_HMR_3014 [cytosol] -> ADP [cytosol] + arachidonyl-CoA [peroxisome] + Pi [cytosol] | several | - | - | -
(No4) | 2.80584e-05 prot_P48029 [extracellular] + pmet_HMR_3014 [cytosol] -> ADP [cytosol] + arachidonyl-CoA [peroxisome] + Pi [cytosol] | several | - | - | -
(No5) | 2.80584e-05 prot_Q6P2M8 [extracellular] + pmet_HMR_3014 [cytosol] -> ADP [cytosol] + arachidonyl-CoA [peroxisome] + Pi [cytosol] | several | - | - | -
(No6) | 1.07666e-06 prot_Q99956 [extracellular] + pmet_HMR_3014 [cytosol] -> ADP [cytosol] + arachidonyl-CoA [peroxisome] + Pi [cytosol] | several | - | - | -
(No7) | 2.80584e-05 prot_P51571 [extracellular] + pmet_HMR_3014 [cytosol] -> ADP [cytosol] + arachidonyl-CoA [peroxisome] + Pi [cytosol] | several | - | - | -
(No8) | 1.73611 prot_Q9UPE1 [extracellular] + pmet_HMR_3014 [cytosol] -> ADP [cytosol] + arachidonyl-CoA [peroxisome] + Pi [cytosol] | several | - | - | -
(No9) | 2.80584e-05 prot_P51572 [extracellular] + pmet_HMR_3014 [cytosol] -> ADP [cytosol] + arachidonyl-CoA [peroxisome] + Pi [cytosol] | several | - | - | -
(No10) | 2.80584e-05 prot_Q9ULL4 [extracellular] + pmet_HMR_3014 [cytosol] -> ADP [cytosol] + arachidonyl-CoA [peroxisome] + Pi [cytosol] | several | - | - | -
(No11) | 2.80584e-05 prot_P32004 [extracellular] + pmet_HMR_3014 [cytosol] -> ADP [cytosol] + arachidonyl-CoA [peroxisome] + Pi [cytosol] | several | - | - | -
(No1) | 2.80584e-05 prot_P51553 [extracellular] + pmet_HMR_3017 [cytosol] -> (13Z)-eicosenoyl-CoA [peroxisome] + ADP [cytosol] + Pi [cytosol] | several | - | - | -
(No2) | 2.80584e-05 prot_Q76G19 [extracellular] + pmet_HMR_3017 [cytosol] -> (13Z)-eicosenoyl-CoA [peroxisome] + ADP [cytosol] + Pi [cytosol] | several | - | - | -
(No3) | 2.80584e-05 prot_P33897 [extracellular] + pmet_HMR_3017 [cytosol] -> (13Z)-eicosenoyl-CoA [peroxisome] + ADP [cytosol] + Pi [cytosol] | several | - | - | -
(No4) | 2.80584e-05 prot_P48029 [extracellular] + pmet_HMR_3017 [cytosol] -> (13Z)-eicosenoyl-CoA [peroxisome] + ADP [cytosol] + Pi [cytosol] | several | - | - | -
(No5) | 2.80584e-05 prot_Q6P2M8 [extracellular] + pmet_HMR_3017 [cytosol] -> (13Z)-eicosenoyl-CoA [peroxisome] + ADP [cytosol] + Pi [cytosol] | several | - | - | -
(No6) | 1.07666e-06 prot_Q99956 [extracellular] + pmet_HMR_3017 [cytosol] -> (13Z)-eicosenoyl-CoA [peroxisome] + ADP [cytosol] + Pi [cytosol] | several | - | - | -
(No7) | 2.80584e-05 prot_P51571 [extracellular] + pmet_HMR_3017 [cytosol] -> (13Z)-eicosenoyl-CoA [peroxisome] + ADP [cytosol] + Pi [cytosol] | several | - | - | -
(No8) | 1.73611 prot_Q9UPE1 [extracellular] + pmet_HMR_3017 [cytosol] -> (13Z)-eicosenoyl-CoA [peroxisome] + ADP [cytosol] + Pi [cytosol] | several | - | - | -
(No9) | 2.80584e-05 prot_P51572 [extracellular] + pmet_HMR_3017 [cytosol] -> (13Z)-eicosenoyl-CoA [peroxisome] + ADP [cytosol] + Pi [cytosol] | several | - | - | -
(No10) | 2.80584e-05 prot_Q9ULL4 [extracellular] + pmet_HMR_3017 [cytosol] -> (13Z)-eicosenoyl-CoA [peroxisome] + ADP [cytosol] + Pi [cytosol] | several | - | - | -
(No11) | 2.80584e-05 prot_P32004 [extracellular] + pmet_HMR_3017 [cytosol] -> (13Z)-eicosenoyl-CoA [peroxisome] + ADP [cytosol] + Pi [cytosol] | several | - | - | -
(No1) | 5.4102e-08 prot_P35354 [extracellular] + pmet_HMR_2585 [cytosol] -> (18R)-HEPE [cytosol] + H2O [cytosol] + NADP+ [cytosol] | several | - | - | -
(No1) | (18R)-HEPE [cytosol] + O2 [cytosol] + 0.0356125 prot_P09917 [extracellular] -> 5,6-epoxy,(18R)-HEPE [cytosol] + H2O [cytosol] | several | - | - | -
(reversible) (No1) | 5,6-epoxy,(18R)-HEPE [cytosol] + H2O [cytosol] + 0.0356125 prot_P09917 [extracellular] -> (18R)-hydroxy-(5Z,8Z,11Z,14Z,16E)-eicosapentaenoic acid [cytosol] + O2 [cytosol] | several | - | - | -
(No1) | (18R)-hydroxy-(5Z,8Z,11Z,14Z,16E)-eicosapentaenoic acid [cytosol] + O2 [cytosol] + 0.0356125 prot_P09917 [extracellular] -> 5,6-epoxy,(18R)-HEPE [cytosol] + H2O [cytosol] | several | - | - | -
(No2) | 5.4102e-08 prot_P23219 [extracellular] + pmet_HMR_2585 [cytosol] -> (18R)-HEPE [cytosol] + H2O [cytosol] + NADP+ [cytosol] | several | - | - | -
(No1) | pmet_HMR_7796 [cytosol] + 7.01459e-10 prot_Q12769 [extracellular] -> UTP [nucleus] | several | - | - | -
(No2) | pmet_HMR_7796 [cytosol] + 7.01459e-10 prot_Q8WUM0 [extracellular] -> UTP [nucleus] | several | - | - | -
(No3) | pmet_HMR_7796 [cytosol] + 7.01459e-10 prot_Q8NFH4 [extracellular] -> UTP [nucleus] | several | - | - | -
(No4) | pmet_HMR_7796 [cytosol] + 7.01459e-10 prot_Q9UKX7 [extracellular] -> UTP [nucleus] | several | - | - | -
(No5) | pmet_HMR_7796 [cytosol] + 7.01459e-10 prot_Q5SRE5 [extracellular] -> UTP [nucleus] | several | - | - | -
(No6) | pmet_HMR_7796 [cytosol] + 7.01459e-10 prot_Q8N1F7 [extracellular] -> UTP [nucleus] | several | - | - | -
(No7) | pmet_HMR_7796 [cytosol] + 7.01459e-10 prot_Q99567 [extracellular] -> UTP [nucleus] | several | - | - | -
(No8) | pmet_HMR_7796 [cytosol] + 7.01459e-10 prot_P52948 [extracellular] -> UTP [nucleus] | several | - | - | -
(No9) | pmet_HMR_7796 [cytosol] + 7.01459e-10 prot_P57740 [extracellular] -> UTP [nucleus] | several | - | - | -
(No10) | pmet_HMR_7796 [cytosol] + 7.01459e-10 prot_O75694 [extracellular] -> UTP [nucleus] | several | - | - | -
(No11) | pmet_HMR_7796 [cytosol] + 7.01459e-10 prot_Q8NFH3 [extracellular] -> UTP [nucleus] | several | - | - | -
(No12) | pmet_HMR_7796 [cytosol] + 7.01459e-10 prot_P49790 [extracellular] -> UTP [nucleus] | several | - | - | -
(No13) | pmet_HMR_7796 [cytosol] + 7.01459e-10 prot_Q9BW27 [extracellular] -> UTP [nucleus] | several | - | - | -
(No14) | pmet_HMR_7796 [cytosol] + 7.01459e-10 prot_P35658 [extracellular] -> UTP [nucleus] | several | - | - | -
(No15) | pmet_HMR_7796 [cytosol] + 7.01459e-10 prot_Q8TEM1 [extracellular] -> UTP [nucleus] | several | - | - | -
(No16) | pmet_HMR_7796 [cytosol] + 7.01459e-10 prot_O15504 [extracellular] -> UTP [nucleus] | several | - | - | -
(No17) | pmet_HMR_7796 [cytosol] + 7.01459e-10 prot_Q7Z3B4 [extracellular] -> UTP [nucleus] | several | - | - | -
(No18) | pmet_HMR_7796 [cytosol] + 7.01459e-10 prot_Q9BVL2 [extracellular] -> UTP [nucleus] | several | - | - | -
(No19) | pmet_HMR_7796 [cytosol] + 7.01459e-10 prot_Q5VU65 [extracellular] -> UTP [nucleus] | several | - | - | -
(No20) | pmet_HMR_7796 [cytosol] + 1.4245e-05 prot_P49792 [extracellular] -> UTP [nucleus] | several | - | - | -
(No21) | pmet_HMR_7796 [cytosol] + 7.01459e-10 prot_Q92621 [extracellular] -> UTP [nucleus] | several | - | - | -
(No22) | pmet_HMR_7796 [cytosol] + 7.01459e-10 prot_Q8NFH5 [extracellular] -> UTP [nucleus] | several | - | - | -
(No23) | pmet_HMR_7796 [cytosol] + 7.01459e-10 prot_Q9H1M0 [extracellular] -> UTP [nucleus] | several | - | - | -
(No24) | pmet_HMR_7796 [cytosol] + 7.01459e-10 prot_P37198 [extracellular] -> UTP [nucleus] | several | - | - | -
(No1) | 4.2735e-08 prot_Q9Y4D2 [extracellular] + pmet_HMR_0664 [cytosol] -> TAG-LD pool [endoplasmic reticulum] | several | - | - | -
(No2) | 4.2735e-08 prot_Q8NCG7 [extracellular] + pmet_HMR_0664 [cytosol] -> TAG-LD pool [endoplasmic reticulum] | several | - | - | -
(No1) | pmet_HMR_0730 [cytosol] + 1.63399e-06 prot_Q9P0L0 [extracellular] -> ceramide pool [endoplasmic reticulum] | several | - | - | -
(No1) | ceramide pool [endoplasmic reticulum] + UDP-glucose [endoplasmic reticulum] + 0.00579186 prot_Q16739 [extracellular] -> glucosylceramide pool [endoplasmic reticulum] + UDP [endoplasmic reticulum] | several | - | - | -
(No1) | ceramide pool [endoplasmic reticulum] + UDP-galactose [endoplasmic reticulum] + 5.46162e-08 prot_Q16880 [extracellular] -> D-galactosyl-N-acylsphingosine [endoplasmic reticulum] + UDP [endoplasmic reticulum] | several | - | - | -
(No2) | 1.63399e-06 prot_Q9Y5P4 [extracellular] + pmet_HMR_0730 [cytosol] -> ceramide pool [endoplasmic reticulum] | several | - | - | -
(No3) | pmet_HMR_0730 [cytosol] + 1.63399e-06 prot_O95292 [extracellular] -> ceramide pool [endoplasmic reticulum] | several | - | - | -
(No4) | 0.000326797 prot_P78368 [extracellular] + pmet_HMR_0730 [cytosol] -> ceramide pool [endoplasmic reticulum] | several | - | - | -
(No5) | pmet_HMR_0730 [cytosol] + 1.63399e-06 prot_Q5SGD2 [extracellular] -> ceramide pool [endoplasmic reticulum] | several | - | - | -
(No6) | 2.80584e-05 prot_Q15139 [extracellular] + pmet_HMR_0730 [cytosol] -> ceramide pool [endoplasmic reticulum] | several | - | - | -
(No1) | 5.4102e-08 prot_P35354 [extracellular] + pmet_HMR_1392 [cytosol] -> H2O [endoplasmic reticulum] + prostaglandin H1 [cytosol] | several | - | - | -
(No2) | 5.4102e-08 prot_P23219 [extracellular] + pmet_HMR_1392 [cytosol] -> H2O [endoplasmic reticulum] + prostaglandin H1 [cytosol] | several | - | - | -
(No1) | 8.34168e-08 prot_P06744 [extracellular] + pmet_HMR_4856 [cytosol] -> glucose-6-phosphate [endoplasmic reticulum] | several | - | - | -
(No2) | pmet_HMR_4856 [cytosol] + 8.34168e-08 prot_O43826 [extracellular] -> glucose-6-phosphate [endoplasmic reticulum] | several | - | - | -
(reversible) (No1) | 8.68056e-06 prot_P07195 [extracellular] + pmet_HMR_4281_REV [peroxisome] -> H+ [peroxisome] + NADH [peroxisome] + pyruvate [peroxisome] | several | - | - | -
(reversible) (No2) | 8.68056e-06 prot_Q8IX04 [extracellular] + pmet_HMR_4281_REV [peroxisome] -> H+ [peroxisome] + NADH [peroxisome] + pyruvate [peroxisome] | several | - | - | -
(reversible) (No3) | 8.68056e-06 prot_P07864 [extracellular] + pmet_HMR_4281_REV [peroxisome] -> H+ [peroxisome] + NADH [peroxisome] + pyruvate [peroxisome] | several | - | - | -
(reversible) (No4) | 8.68056e-06 prot_Q6ZMR3 [extracellular] + pmet_HMR_4281_REV [peroxisome] -> H+ [peroxisome] + NADH [peroxisome] + pyruvate [peroxisome] | several | - | - | -
(reversible) (No5) | 8.68056e-06 prot_Q9BYZ2 [extracellular] + pmet_HMR_4281_REV [peroxisome] -> H+ [peroxisome] + NADH [peroxisome] + pyruvate [peroxisome] | several | - | - | -
(reversible) (No1) | 8.68056e-06 prot_P07195 [extracellular] + pmet_HMR_4388_REV [cytosol] -> H+ [cytosol] + NADH [cytosol] + pyruvate [cytosol] | several | - | - | -
(reversible) (No2) | 8.68056e-06 prot_Q8IX04 [extracellular] + pmet_HMR_4388_REV [cytosol] -> H+ [cytosol] + NADH [cytosol] + pyruvate [cytosol] | several | - | - | -
(reversible) (No3) | 8.68056e-06 prot_P07864 [extracellular] + pmet_HMR_4388_REV [cytosol] -> H+ [cytosol] + NADH [cytosol] + pyruvate [cytosol] | several | - | - | -
(reversible) (No4) | 8.68056e-06 prot_Q6ZMR3 [extracellular] + pmet_HMR_4388_REV [cytosol] -> H+ [cytosol] + NADH [cytosol] + pyruvate [cytosol] | several | - | - | -
(reversible) (No5) | 8.68056e-06 prot_Q9BYZ2 [extracellular] + pmet_HMR_4388_REV [cytosol] -> H+ [cytosol] + NADH [cytosol] + pyruvate [cytosol] | several | - | - | -
(reversible) (No1) | 3.40081e-06 prot_P06733 [extracellular] + pmet_HMR_4363_REV [cytosol] -> 2-phospho-D-glycerate [cytosol] | several | - | - | -
(reversible) (No2) | 3.40081e-06 prot_P13929 [extracellular] + pmet_HMR_4363_REV [cytosol] -> 2-phospho-D-glycerate [cytosol] | several | - | - | -
(reversible) (No3) | 3.40081e-06 prot_P09104 [extracellular] + pmet_HMR_4363_REV [cytosol] -> 2-phospho-D-glycerate [cytosol] | several | - | - | -
(reversible) (No1) | 5.24109e-07 prot_P15259 [extracellular] + pmet_HMR_4365_REV [cytosol] -> 2-phospho-D-glycerate [cytosol] | several | - | - | -
(reversible) (No2) | 5.24109e-07 prot_P18669 [extracellular] + pmet_HMR_4365_REV [cytosol] -> 2-phospho-D-glycerate [cytosol] | several | - | - | -
(reversible) (No3) | 5.24109e-07 prot_P07738 [extracellular] + pmet_HMR_4365_REV [cytosol] -> 2-phospho-D-glycerate [cytosol] | several | - | - | -
(reversible) (No4) | 5.24109e-07 prot_Q8N0Y7 [extracellular] + pmet_HMR_4365_REV [cytosol] -> 2-phospho-D-glycerate [cytosol] | several | - | - | -
(reversible) (No1) | 3.33467e-07 prot_P54108 [extracellular] + pmet_HMR_4368_REV [cytosol] -> 1,3-bisphospho-D-glycerate [cytosol] + ADP [cytosol] | several | - | - | -
(reversible) (No2) | 3.33467e-07 prot_P00558 [extracellular] + pmet_HMR_4368_REV [cytosol] -> 1,3-bisphospho-D-glycerate [cytosol] + ADP [cytosol] | several | - | - | -
(reversible) (No3) | 3.33467e-07 prot_Q5JRA6 [extracellular] + pmet_HMR_4368_REV [cytosol] -> 1,3-bisphospho-D-glycerate [cytosol] + ADP [cytosol] | several | - | - | -
(reversible) (No4) | 3.33467e-07 prot_P07205 [extracellular] + pmet_HMR_4368_REV [cytosol] -> 1,3-bisphospho-D-glycerate [cytosol] + ADP [cytosol] | several | - | - | -
(reversible) (No1) | 1.39587e-06 prot_O14556 [extracellular] + pmet_HMR_4373_REV [cytosol] -> 1,3-bisphospho-D-glycerate [cytosol] + H+ [cytosol] + NADH [cytosol] | several | - | - | -
(reversible) (No2) | 1.39587e-06 prot_P04406 [extracellular] + pmet_HMR_4373_REV [cytosol] -> 1,3-bisphospho-D-glycerate [cytosol] + H+ [cytosol] + NADH [cytosol] | several | - | - | -
(reversible) (No1) | 4.65289e-06 prot_P09972 [extracellular] + pmet_HMR_4375_REV [cytosol] -> DHAP [cytosol] + GAP [cytosol] | several | - | - | -
(reversible) (No2) | 4.65289e-06 prot_P05062 [extracellular] + pmet_HMR_4375_REV [cytosol] -> DHAP [cytosol] + GAP [cytosol] | several | - | - | -
(reversible) (No3) | 4.65289e-06 prot_P04075 [extracellular] + pmet_HMR_4375_REV [cytosol] -> DHAP [cytosol] + GAP [cytosol] | several | - | - | -
(reversible) (No1) | 1.67508e-07 prot_P36871 [extracellular] + pmet_HMR_4396_REV [cytosol] -> glucose-1-phosphate [cytosol] | several | - | - | -
(reversible) (No2) | 1.67508e-07 prot_Q15124 [extracellular] + pmet_HMR_4396_REV [cytosol] -> glucose-1-phosphate [cytosol] | several | - | - | -
(reversible) (No3) | 1.67508e-07 prot_Q96G03 [extracellular] + pmet_HMR_4396_REV [cytosol] -> glucose-1-phosphate [cytosol] | several | - | - | -
(reversible) (No1) | 7.78089e-07 prot_Q01813 [extracellular] + pmet_HMR_4774_REV [cytosol] -> CDP [cytosol] + tagatose-1,6-bisphosphate [cytosol] | several | - | - | -
(reversible) (No2) | 7.78089e-07 prot_P17858 [extracellular] + pmet_HMR_4774_REV [cytosol] -> CDP [cytosol] + tagatose-1,6-bisphosphate [cytosol] | several | - | - | -
(reversible) (No3) | 7.78089e-07 prot_P08237 [extracellular] + pmet_HMR_4774_REV [cytosol] -> CDP [cytosol] + tagatose-1,6-bisphosphate [cytosol] | several | - | - | -
(reversible) (No1) | 7.78089e-07 prot_Q01813 [extracellular] + pmet_HMR_4775_REV [cytosol] -> D-tagatose-6-phosphate [cytosol] + ITP [cytosol] | several | - | - | -
(No1) | H2O [cytosol] + ITP [cytosol] + 4.2735e-07 prot_Q9BY32 [extracellular] -> IMP [cytosol] + PPi [cytosol] | several | - | - | -
(reversible) (No2) | 7.78089e-07 prot_P17858 [extracellular] + pmet_HMR_4775_REV [cytosol] -> D-tagatose-6-phosphate [cytosol] + ITP [cytosol] | several | - | - | -
(reversible) (No3) | 7.78089e-07 prot_P08237 [extracellular] + pmet_HMR_4775_REV [cytosol] -> D-tagatose-6-phosphate [cytosol] + ITP [cytosol] | several | - | - | -
(reversible) (No1) | 4.65289e-06 prot_P09972 [extracellular] + pmet_HMR_8762_REV [cytosol] -> D-tagatose-6-phosphate [cytosol] | several | - | - | -
(reversible) (No2) | 4.65289e-06 prot_P05062 [extracellular] + pmet_HMR_8762_REV [cytosol] -> D-tagatose-6-phosphate [cytosol] | several | - | - | -
(reversible) (No3) | 4.65289e-06 prot_P04075 [extracellular] + pmet_HMR_8762_REV [cytosol] -> D-tagatose-6-phosphate [cytosol] | several | - | - | -
(reversible) (No1) | 0.000111111 prot_P15121 [extracellular] + pmet_HMR_8766_REV [cytosol] -> galactose [cytosol] + H+ [cytosol] + NADPH [cytosol] | several | - | - | -
(reversible) (No2) | 1.10668e-06 prot_O60218 [extracellular] + pmet_HMR_8766_REV [cytosol] -> galactose [cytosol] + H+ [cytosol] + NADPH [cytosol] | several | - | - | -
(reversible) (No1) | 0.000111111 prot_P15121 [extracellular] + pmet_HMR_4316_REV [cytosol] -> D-glucitol [cytosol] + NADP+ [cytosol] | several | - | - | -
(reversible) (No2) | 1.55183e-06 prot_O60218 [extracellular] + pmet_HMR_4316_REV [cytosol] -> D-glucitol [cytosol] + NADP+ [cytosol] | several | - | - | -
(reversible) (No1) | 4.62963 prot_Q59H18 [extracellular] + pmet_HMR_4401_REV [cytosol] -> GDP-L-fucose [cytosol] + PPi [cytosol] | several | - | - | -
(reversible) (No2) | 0.000111111 prot_O14772 [extracellular] + pmet_HMR_4401_REV [cytosol] -> GDP-L-fucose [cytosol] + PPi [cytosol] | several | - | - | -
(reversible) (No1) | 0.000111111 prot_P15121 [extracellular] + pmet_HMR_4592_REV [cytosol] -> D-xylose [cytosol] + H+ [cytosol] + NADPH [cytosol] | several | - | - | -
(No1) | D-xylose [cytosol] + NADP+ [cytosol] + 1.27421e-05 prot_Q9UQ10 [extracellular] -> D-xylonolactone [cytosol] + H+ [cytosol] + NADPH [cytosol] | several | - | - | -
(reversible) (No2) | 1.10668e-06 prot_O60218 [extracellular] + pmet_HMR_4592_REV [cytosol] -> D-xylose [cytosol] + H+ [cytosol] + NADPH [cytosol] | several | - | - | -
(reversible) (No1) | 0.0072197 prot_Q8IWW8 [extracellular] + pmet_HMR_8502_REV [cytosol] -> (R)-S-lactoylglutathione [cytosol] + H+ [cytosol] + NADH [cytosol] | several | - | - | -
(reversible) (No2) | 0.000387417 prot_P28332 [extracellular] + pmet_HMR_8502_REV [cytosol] -> (R)-S-lactoylglutathione [cytosol] + H+ [cytosol] + NADH [cytosol] | several | - | - | -
(reversible) (No3) | 0.000387417 prot_P07327 [extracellular] + pmet_HMR_8502_REV [cytosol] -> (R)-S-lactoylglutathione [cytosol] + H+ [cytosol] + NADH [cytosol] | several | - | - | -
(reversible) (No4) | 0.000387417 prot_P40394 [extracellular] + pmet_HMR_8502_REV [cytosol] -> (R)-S-lactoylglutathione [cytosol] + H+ [cytosol] + NADH [cytosol] | several | - | - | -
(reversible) (No5) | 0.000387417 prot_P00325 [extracellular] + pmet_HMR_8502_REV [cytosol] -> (R)-S-lactoylglutathione [cytosol] + H+ [cytosol] + NADH [cytosol] | several | - | - | -
(reversible) (No6) | 1.52877e-07 prot_P11766 [extracellular] + pmet_HMR_8502_REV [cytosol] -> (R)-S-lactoylglutathione [cytosol] + H+ [cytosol] + NADH [cytosol] | several | - | - | -
(reversible) (No7) | 0.000387417 prot_P08319 [extracellular] + pmet_HMR_8502_REV [cytosol] -> (R)-S-lactoylglutathione [cytosol] + H+ [cytosol] + NADH [cytosol] | several | - | - | -
(reversible) (No8) | 0.000387417 prot_P00326 [extracellular] + pmet_HMR_8502_REV [cytosol] -> (R)-S-lactoylglutathione [cytosol] + H+ [cytosol] + NADH [cytosol] | several | - | - | -
(reversible) (No1) | 1.91703e-06 prot_Q9H6R3 [extracellular] + pmet_HMR_0153_REV [cytosol] -> AMP [cytosol] + PPi [cytosol] + propanoyl-CoA [cytosol] | several | - | - | -
(reversible) (No2) | 1.91703e-06 prot_Q9NR19 [extracellular] + pmet_HMR_0153_REV [cytosol] -> AMP [cytosol] + PPi [cytosol] + propanoyl-CoA [cytosol] | several | - | - | -
(reversible) (No3) | 1.91703e-06 prot_Q9NUB1 [extracellular] + pmet_HMR_0153_REV [cytosol] -> AMP [cytosol] + PPi [cytosol] + propanoyl-CoA [cytosol] | several | - | - | -
(reversible) (No1) | 2.86369e-08 prot_Q6JQN1 [extracellular] + pmet_HMR_3212_REV [mitochondria] -> FAD [mitochondria] + propanoyl-CoA [mitochondria] | several | - | - | -
(reversible) (No2) | 1.44676e-05 prot_P11310 [extracellular] + pmet_HMR_3212_REV [mitochondria] -> FAD [mitochondria] + propanoyl-CoA [mitochondria] | several | - | - | -
(reversible) (No3) | 6.82501e-06 prot_P16219 [extracellular] + pmet_HMR_3212_REV [mitochondria] -> FAD [mitochondria] + propanoyl-CoA [mitochondria] | several | - | - | -
(reversible) (No4) | 2.86369e-08 prot_Q9UKU7 [extracellular] + pmet_HMR_3212_REV [mitochondria] -> FAD [mitochondria] + propanoyl-CoA [mitochondria] | several | - | - | -
(reversible) (No5) | 2.86369e-08 prot_Q9H845 [extracellular] + pmet_HMR_3212_REV [mitochondria] -> FAD [mitochondria] + propanoyl-CoA [mitochondria] | several | - | - | -
(reversible) (No6) | 6.82501e-06 prot_P45954 [extracellular] + pmet_HMR_3212_REV [mitochondria] -> FAD [mitochondria] + propanoyl-CoA [mitochondria] | several | - | - | -
(reversible) (No7) | 2.86369e-08 prot_Q709F0 [extracellular] + pmet_HMR_3212_REV [mitochondria] -> FAD [mitochondria] + propanoyl-CoA [mitochondria] | several | - | - | -
(reversible) (No1) | 1.91703e-06 prot_Q9H6R3 [extracellular] + pmet_HMR_3797_REV [mitochondria] -> AMP [mitochondria] + PPi [mitochondria] + propanoyl-CoA [mitochondria] | several | - | - | -
(reversible) (No2) | 1.91703e-06 prot_Q9NR19 [extracellular] + pmet_HMR_3797_REV [mitochondria] -> AMP [mitochondria] + PPi [mitochondria] + propanoyl-CoA [mitochondria] | several | - | - | -
(reversible) (No3) | 1.91703e-06 prot_Q9NUB1 [extracellular] + pmet_HMR_3797_REV [mitochondria] -> AMP [mitochondria] + PPi [mitochondria] + propanoyl-CoA [mitochondria] | several | - | - | -
(reversible) (No1) | 1.91703e-06 prot_Q9H6R3 [extracellular] + pmet_HMR_4331_REV [cytosol] -> AMP [cytosol] + propanoyl-CoA [cytosol] | several | - | - | -
(reversible) (No2) | 1.91703e-06 prot_Q9NR19 [extracellular] + pmet_HMR_4331_REV [cytosol] -> AMP [cytosol] + propanoyl-CoA [cytosol] | several | - | - | -
(reversible) (No3) | 1.91703e-06 prot_Q9NUB1 [extracellular] + pmet_HMR_4331_REV [cytosol] -> AMP [cytosol] + propanoyl-CoA [cytosol] | several | - | - | -
(reversible) (No1) | 2.95508e-08 prot_Q9H6R3 [extracellular] + pmet_HMR_4459_REV [cytosol] -> ATP [cytosol] + propanoate [cytosol] | several | - | - | -
(reversible) (No2) | 2.95508e-08 prot_Q9NR19 [extracellular] + pmet_HMR_4459_REV [cytosol] -> ATP [cytosol] + propanoate [cytosol] | several | - | - | -
(reversible) (No3) | 2.95508e-08 prot_Q9NUB1 [extracellular] + pmet_HMR_4459_REV [cytosol] -> ATP [cytosol] + propanoate [cytosol] | several | - | - | -
(reversible) (No1) | 2.95508e-08 prot_Q9H6R3 [extracellular] + pmet_HMR_4460_REV [mitochondria] -> ATP [mitochondria] + propanoate [mitochondria] | several | - | - | -
(reversible) (No2) | 2.95508e-08 prot_Q9NR19 [extracellular] + pmet_HMR_4460_REV [mitochondria] -> ATP [mitochondria] + propanoate [mitochondria] | several | - | - | -
(reversible) (No3) | 2.95508e-08 prot_Q9NUB1 [extracellular] + pmet_HMR_4460_REV [mitochondria] -> ATP [mitochondria] + propanoate [mitochondria] | several | - | - | -
(reversible) (No1) | 1.55183e-06 prot_Q9BPX1 [extracellular] + pmet_HMR_9804_REV [mitochondria] -> 3-hydroxypropionyl-CoA [mitochondria] + NADP+ [mitochondria] | several | - | - | -
(reversible) (No2) | 0.0015753 prot_Q9H2F3 [extracellular] + pmet_HMR_9804_REV [mitochondria] -> 3-hydroxypropionyl-CoA [mitochondria] + NADP+ [mitochondria] | several | - | - | -
(reversible) (No3) | 1.55183e-06 prot_Q13268 [extracellular] + pmet_HMR_9804_REV [mitochondria] -> 3-hydroxypropionyl-CoA [mitochondria] + NADP+ [mitochondria] | several | - | - | -

Subsystem: Transport